A KEGG organism pathway
Organism: Neisseria meningitidis WUE 2594 (serogroup A) (Prokaryotes > Bacteria > Betaproteobacteria > Neisseria)
Genes are placed on KEGG's reference pathway by orthology. The organism may not use every step.

[Reactions]
  UDP-N-acetyl-alpha-D-glucosamine => UDP-N-acetyl-3-(1-carboxyvinyl)-D-glucosamine. Phosphoenolpyruvate + UDP-N-acetyl-alpha-D-glucosamine <=> UDP-N-acetyl-3-(1-carboxyvinyl)-D-glucosamine + Orthophosphate (R00660, EC 2.5.1.7). Catalysed by UDP-N-acetylglucosamine 1-carboxyvinyltransferase: murA (NMAA_0011).
  UDP-N-acetyl-3-(1-carboxyvinyl)-D-glucosamine => UDP-N-acetylmuramate. UDP-N-acetylmuramate + NAD+ <=> UDP-N-acetyl-3-(1-carboxyvinyl)-D-glucosamine + NADH + H+ (R03191, EC 1.3.1.98). Catalysed by UDP-N-acetylmuramate dehydrogenase: murB (NMAA_0640).
  UDP-N-acetylmuramate => UDP-N-acetylmuramoyl-L-alanine. ATP + UDP-N-acetylmuramate + L-Alanine <=> ADP + Orthophosphate + UDP-N-acetylmuramoyl-L-alanine (R03193, EC 6.3.2.8). Catalysed by UDP-N-acetylmuramate--alanine ligase: murC (NMAA_1512).
  UDP-N-acetylmuramoyl-L-alanine => UDP-N-acetylmuramoyl-L-alanyl-D-glutamate. ATP + UDP-N-acetylmuramoyl-L-alanine + D-Glutamate <=> ADP + Orthophosphate + UDP-N-acetylmuramoyl-L-alanyl-D-glutamate (R02783, EC 6.3.2.9). Catalysed by UDP-N-acetylmuramoylalanine--D-glutamate ligase: murD (NMAA_1515).
  UDP-N-acetylmuramoyl-L-alanyl-gamma-D-glutamyl-L-lysine + D-Alanyl-D-alanine => UDPMurNAc(oyl-L-Ala-D-gamma-Glu-L-Lys-D-Ala-D-Ala). ATP + UDP-N-acetylmuramoyl-L-alanyl-gamma-D-glutamyl-L-lysine + D-Alanyl-D-alanine <=> ADP + Orthophosphate + UDPMurNAc(oyl-L-Ala-D-gamma-Glu-L-Lys-D-Ala-D-Ala) (R04573, EC 6.3.2.10). Catalysed by UDP-N-acetylmuramoyl-tripeptide--D-alanyl-D-alanine ligase: murF (NMAA_1519).
  UDPMurNAc(oyl-L-Ala-D-gamma-Glu-L-Lys-D-Ala-D-Ala) + di-trans,poly-cis-Undecaprenyl phosphate => MurAc(oyl-L-Ala-D-gamma-Glu-L-Lys-D-Ala-D-Ala)-diphospho-undecaprenol. UDPMurNAc(oyl-L-Ala-D-gamma-Glu-L-Lys-D-Ala-D-Ala) + di-trans,poly-cis-Undecaprenyl phosphate <=> UMP + MurAc(oyl-L-Ala-D-gamma-Glu-L-Lys-D-Ala-D-Ala)-diphospho-undecaprenol (R05629, EC 2.7.8.13). Catalysed by phospho-N-acetylmuramoyl-pentapeptide-transferase: mraY (NMAA_1517).
  MurAc(oyl-L-Ala-D-gamma-Glu-L-Lys-D-Ala-D-Ala)-diphospho-undecaprenol => Undecaprenyl-diphospho-N-acetylmuramoyl-(N-acetylglucosamine)-L-alanyl-gamma-D-glutamyl-L-lysyl-D-alanyl-D-alanine. MurAc(oyl-L-Ala-D-gamma-Glu-L-Lys-D-Ala-D-Ala)-diphospho-undecaprenol + UDP-N-acetyl-alpha-D-glucosamine <=> Undecaprenyl-diphospho-N-acetylmuramoyl-(N-acetylglucosamine)-L-alanyl-gamma-D-glutamyl-L-lysyl-D-alanyl-D-alanine + UDP (R05662, EC 2.4.1.227). Catalysed by UDP-N-acetylglucosamine--N-acetylmuramyl-(pentapeptide) pyrophosphoryl-undecaprenol N-acetylglucosamine transferase: murG (NMAA_1513).
  UDP-N-acetylmuramoyl-L-alanyl-D-glutamate => UDP-N-acetylmuramoyl-L-alanyl-gamma-D-glutamyl-meso-2,6-diaminopimelate. ATP + UDP-N-acetylmuramoyl-L-alanyl-D-glutamate + meso-2,6-Diaminoheptanedioate <=> ADP + Orthophosphate + UDP-N-acetylmuramoyl-L-alanyl-gamma-D-glutamyl-meso-2,6-diaminopimelate (R02788, EC 6.3.2.13). Catalysed by UDP-N-acetylmuramoyl-L-alanyl-D-glutamate--2,6-diaminopimelate ligase: murE (NMAA_1521).
  UDP-N-acetylmuramoyl-L-alanyl-gamma-D-glutamyl-meso-2,6-diaminopimelate + D-Alanyl-D-alanine => UDP-N-acetylmuramoyl-L-alanyl-D-glutamyl-6-carboxy-L-lysyl-D-alanyl-D-alanine. ATP + UDP-N-acetylmuramoyl-L-alanyl-gamma-D-glutamyl-meso-2,6-diaminopimelate + D-Alanyl-D-alanine <=> ADP + Orthophosphate + UDP-N-acetylmuramoyl-L-alanyl-D-glutamyl-6-carboxy-L-lysyl-D-alanyl-D-alanine (R04617, EC 6.3.2.10). Catalysed by UDP-N-acetylmuramoyl-tripeptide--D-alanyl-D-alanine ligase: murF.
  UDP-N-acetylmuramoyl-L-alanyl-D-glutamyl-6-carboxy-L-lysyl-D-alanyl-D-alanine + di-trans,poly-cis-Undecaprenyl phosphate => Undecaprenyl-diphospho-N-acetylmuramoyl-L-alanyl-D-glutamyl-meso-2,6-diaminopimeloyl-D-alanyl-D-alanine. UDP-N-acetylmuramoyl-L-alanyl-D-glutamyl-6-carboxy-L-lysyl-D-alanyl-D-alanine + di-trans,poly-cis-Undecaprenyl phosphate <=> UMP + Undecaprenyl-diphospho-N-acetylmuramoyl-L-alanyl-D-glutamyl-meso-2,6-diaminopimeloyl-D-alanyl-D-alanine (R05630, EC 2.7.8.13). Catalysed by phospho-N-acetylmuramoyl-pentapeptide-transferase: mraY.
  Undecaprenyl-diphospho-N-acetylmuramoyl-L-alanyl-D-glutamyl-meso-2,6-diaminopimeloyl-D-alanyl-D-alanine => Undecaprenyl-diphospho-N-acetylmuramoyl-(N-acetylglucosamine)-L-alanyl-D-glutamyl-meso-2,6-diaminopimeloyl-D-alanyl-D-alanine. Undecaprenyl-diphospho-N-acetylmuramoyl-L-alanyl-D-glutamyl-meso-2,6-diaminopimeloyl-D-alanyl-D-alanine + UDP-N-acetyl-alpha-D-glucosamine <=> Undecaprenyl-diphospho-N-acetylmuramoyl-(N-acetylglucosamine)-L-alanyl-D-glutamyl-meso-2,6-diaminopimeloyl-D-alanyl-D-alanine + UDP (R05032, EC 2.4.1.227). Catalysed by UDP-N-acetylglucosamine--N-acetylmuramyl-(pentapeptide) pyrophosphoryl-undecaprenol N-acetylglucosamine transferase: murG.
  UDP-N-acetyl-3-(1-carboxyvinyl)-D-glucosamine => UDP-N-acetylmuramate. UDP-N-acetylmuramate + NADP+ <=> UDP-N-acetyl-3-(1-carboxyvinyl)-D-glucosamine + NADPH + H+ (R03192, EC 1.3.1.98). Catalysed by UDP-N-acetylmuramate dehydrogenase: murB.
  D-Alanine <=> D-Alanyl-D-alanine. ATP + 2 D-Alanine <=> ADP + Orthophosphate + D-Alanyl-D-alanine (R01150, EC 6.3.2.4). Catalysed by D-alanine-D-alanine ligase: ddl (NMAA_1511).
  trans,trans-Farnesyl diphosphate => di-trans,poly-cis-Undecaprenyl diphosphate. trans,trans-Farnesyl diphosphate + 8 Isopentenyl diphosphate <=> di-trans,poly-cis-Undecaprenyl diphosphate + 8 Diphosphate (R06447, EC 2.5.1.31). Catalysed by undecaprenyl diphosphate synthase: uppS (NMAA_1792).
  di-trans,poly-cis-Undecaprenyl diphosphate => di-trans,poly-cis-Undecaprenyl phosphate. di-trans,poly-cis-Undecaprenyl diphosphate + H2O <=> di-trans,poly-cis-Undecaprenyl phosphate + Orthophosphate (R05627, EC 3.6.1.27). Catalysed by undecaprenyl-diphosphatase: uppP (NMAA_1527).

[Other genes on the map]
  mtgA (NMAA_1572): monofunctional biosynthetic peptidoglycan transglycosylase (monofunctional TGase) [K03814; EC 2.4.99.28]
  ponA (NMAA_0336): penicillin-binding protein 1A (PBP-1a; PBP1a) [includes: penicillin-insensitive transglycosylase (peptidoglycan TGase) and penicillin-sensitive transpeptidase (DD-transpeptidase) [K05366; EC 2.4.99.28, 3.4.16.4]
  penA (NMAA_1522): penicillin-binding protein 2 (PBP-2) [K03587; EC 3.4.16.4]
  dacC (NMAA_0702): D-alanyl-D-alanine carboxypeptidase (DD-peptidase; DD-carboxypeptidase; CPase; PBP5) [K07258; EC 3.4.16.4]
  dacB (NMAA_0344): dacB; [K07259; EC 3.4.16.4, 3.4.21.-]

Name of this pathway: Peptidoglycan biosynthesis - Neisseria meningitidis WUE 2594 (serogroup A)
KEGG pathway nmw00550
Class: Metabolism > Glycan biosynthesis and metabolism
